Cardiolipin Biosynthesis CL(a-13:0/i-12:0/a-25:0/a-21:0)[rac] (SMP0375575)

Organism: Homo sapiens
Category: Metabolite Pathway / Metabolic

Summary:
Cardiolipin (CL) is an important component of the inner mitochondrial membrane where it constitutes about 20% of the total lipid composition. It is essential for the optimal function of numerous enzymes that are involved in mitochondrial energy metabolism (Wikipedia). Cardiolipin biosynthesis occurs mainly in the mitochondria, but there also exists an alternative synthesis route for CDP-diacylglycerol that takes place in the endoplasmic reticulum. This second route may supplement this pathway. All membrane-localized enzymes are coloured dark green in the image. First, dihydroxyacetone phosphate (or glycerone phosphate) from glycolysis is used by the cytosolic enzyme glycerol-3-phosphate dehydrogenase [NAD(+)] to synthesize sn-glycerol 3-phosphate. Second, the mitochondrial outer membrane enzyme glycerol-3-phosphate acyltransferase esterifies an acyl-group to the sn-1 position of sn-glycerol 3-phosphate to form 1-acyl-sn-glycerol 3-phosphate (lysophosphatidic acid or LPA). Third, the enzyme 1-acyl-sn-glycerol-3-phosphate acyltransferase converts LPA into phosphatidic acid (PA or 1,2-diacyl-sn-glycerol 3-phosphate) by esterifying an acyl-group to the sn-2 position of the glycerol backbone. PA is then transferred to the inner mitochondrial membrane to continue cardiolipin synthesis. Fourth, magnesium-dependent phosphatidate cytidylyltransferase catalyzes the conversion of PA into CDP-diacylglycerol. Fifth, CDP-diacylglycerol--glycerol-3-phosphate 3-phosphatidyltransferase synthesizes phosphatidylglycerophosphate (PGP). Sixth, phosphatidylglycerophosphatase and protein-tyrosine phosphatase dephosphorylates PGP to form phosphatidylglycerol (PG). Last, cardiolipin synthase catalyzes the synthesis of cardiolipin by transferring a phosphatidyl group from a second CDP-diacylglycerol to PG. It requires a divalent metal cation cofactor.

Proteins:
Glycerol-3-phosphate dehydrogenase [NAD(+)], cytoplasmic (GPD1, P21695); 1-Acyl-sn-glycerol-3-phosphate acyltransferase epsilon (AGPAT5, Q9NUQ2); Phosphatidate cytidylyltransferase 2 (CDS2, O95674); CDP-diacylglycerol--glycerol-3-phosphate 3-phosphatidyltransferase, mitochondrial (PGS1, Q32NB8); Phosphatidylglycerophosphatase and protein-tyrosine phosphatase 1 (PTPMT1, Q8WUK0); Cardiolipin synthase (CRLS1, Q9UJA2); Glycerol-3-phosphate acyltransferase

Genes in the diagram:
GPAM

Metabolites:
Anteisotridecanoyl-CoA; CDP-DG(a-13:0/i-12:0); CDP-DG(a-25:0/a-21:0); Coenzyme A; Cytidine monophosphate; Cytidine triphosphate; Dihydroxyacetone phosphate; Glycerol 3-phosphate; Hydrogen Ion; Isododecanoyl-CoA; LysoPA(a-13:0/0:0); NAD; NADH; PA(a-13:0/i-12:0); PG(16:0/16:0); PGP(a-13:0/i-12:0); Phosphate; Pyrophosphate; Water

Reactions among these elements:
1. Dihydroxyacetone phosphate + NADH => Glycerol 3-phosphate + NAD; catalyst: Glycerol-3-phosphate dehydrogenase [NAD(+)], cytoplasmic (GPD1)
2. Anteisotridecanoyl-CoA + Glycerol 3-phosphate => Coenzyme A + LysoPA(a-13:0/0:0); catalyst: Glycerol-3-phosphate acyltransferase (GPAM)
3. LysoPA(a-13:0/0:0) + Isododecanoyl-CoA => PA(a-13:0/i-12:0) + Coenzyme A; catalyst: 1-Acyl-sn-glycerol-3-phosphate acyltransferase epsilon (AGPAT5)
4. Cytidine triphosphate + PA(a-13:0/i-12:0) => Pyrophosphate + CDP-DG(a-13:0/i-12:0); catalyst: Phosphatidate cytidylyltransferase 2 (CDS2)
5. CDP-DG(a-13:0/i-12:0) + Glycerol 3-phosphate => PGP(a-13:0/i-12:0) + Cytidine monophosphate; catalyst: CDP-diacylglycerol--glycerol-3-phosphate 3-phosphatidyltransferase, mitochondrial (PGS1)

References:
PMID 16678169, PMID 21173190, PMID 22409430, PMID 18238778, PMID 16460752, PMID 24549054, PMID 7772607, PMID 14702039, PMID 17974005